One subsystem of SRR9220554.asm1 (Gibbons-Lab/2021_microbiome_course_data), a genome-scale metabolic model of an organism or community that the file does not name: 3 reactions and 4 genes.
The model file names no subsystems; reactions are grouped by the subsystem or pathway that their identifiers have in BiGG, VMH, KEGG or MetaCyc, so a group may be only a fragment of its pathway.

1. Inorganic diphosphatase, EC 3.6.1.1
   H2O + Diphosphate -> H+ + 2 Phosphate  (cytosol)
   Genes: k141_11_126 or k141_14_179 or k141_22_61
   Rhea 24576, 24577; KEGG R00004; MetaNetX MNXR100808

2. Inorganic triphosphatase, EC 3.6.1.25
   H2O + Inorganic triphosphate -> H+ + Phosphate + Diphosphate  (cytosol)
   Genes: k141_14_179
   Rhea 14157, 14158; KEGG R00138; MetaNetX MNXR103069

3. Phosphoenolpyruvate carboxylase, EC 4.1.1.31
   CO2 + H2O + Phosphoenolpyruvate -> H+ + Oxaloacetate + Phosphate  (cytosol)
   Genes: k141_20_38
   Rhea 23072, 23073; KEGG R00345; MetaNetX MNXR103096

Subsystem: Anaplerotic Reactions